Staphylococcus aureus subsp. aureus N315 SEED model (ModelSEED/ProjectNotebooks): Exchange and demand reactions
Organism: Staphylococcus aureus subsp. aureus N315
111 reactions.

Boundary reactions, extracellular, both ways: BIOT; L-Methionine S-oxide; Riboflavin; Heme; Urea; Thiamin; Na+; met-L-ala-L; L-Isoleucine; HYXN; Maltose; Choline; Carnitine; Vitamin B12r; Ca2+; H2O; ala-L-glu-L; D-Glucose; D-mannose-6-phosphate; gly-asp-L; L-Fucose 1-phosphate; Gly-Cys; D-glucose-6-phosphate; gly-pro-L; L-Lactate; D-Serine; L-Methionine; Sulfate; D-Alanine; D-Fructose; Thyminose; L-Glutamate; Amylotriose; Gly-Phe; D-Ribose; Uracil; Ferrichrome; Sucrose; Vitamin B12; Ornithine; L-Valine; Gly-Tyr; Phosphate; Nitrite; 4-Hydroxy-benzylalcohol; Glycerol; NH3; 2-Oxoglutarate; Dulcose; XAN; L-Lysine; D-Methionine; 5-Methylthio-D-ribose; Fe2+; L-Alanine; Ni2+; Mn2+; Gly-Met; Mg; D-Mannose; ala-L-Thr-L; L-Serine; D-Mannitol; Citrate; H+; Zn2+; Arsenite; L-Cysteine; Gly-Leu; Co2+; Gly-Gln; L-Leucine; L-Proline; Ala-Leu; O2; ARSENOBETAINE; Glycine; Cu2+; L-Arginine; Molybdate; Cbl; CO2; L-alanylglycine; K+; Arsenate; L-methionine R-oxide; Ala-His; LACT; Glycerol-3-phosphate; Spermidine; BET; Fe(III)dicitrate; Cl-; ala-L-asp-L; GLCN; gly-glu-L; TRHL; Maltohexaose; L-Malate; Formate; gly-asn-L; N-Acetyl-D-glucosamine; L-Arabinose; fe3; Putrescine; Nitrate; L-Glutamine; Cys-Gly; Choline sulfate; Ala-Gln.
Boundary reactions, cytosol, both ways: Biomass.